One subsystem of SRR9220676.asm1 (Gibbons-Lab/2021_microbiome_course_data), a genome-scale metabolic model of an organism or community that the file does not name: 102 reactions and 19 genes.
The model file names no subsystems; reactions are grouped by the subsystem or pathway that their identifiers have in BiGG, VMH, KEGG or MetaCyc, so a group may be only a fragment of its pathway.

1. 2-acyl-glycerophospho-ethanolamine acyltransferase (n-C12:0)
   2-Acyl-sn-glycero-3-phosphoethanolamine (n-C12:0) + ATP + Dodecanoate (n-C12:0) -> AMP + Phosphatidylethanolamine (didodecanoyl, n-C12:0) + Diphosphate  (cytosol)
   Genes: k141_105_329
   MetaNetX MNXR94757

2. 2-acyl-glycerophospho-ethanolamine acyltransferase (n-C14:0)
   2-Acyl-sn-glycero-3-phosphoethanolamine (n-C14:0) + ATP + Tetradecanoate (n-C14:0) -> AMP + Phosphatidylethanolamine (ditetradecanoyl, n-C14:0) + Diphosphate  (cytosol)
   Genes: k141_105_329
   MetaNetX MNXR94758

3. 2-acyl-glycerophospho-ethanolamine acyltransferase (n-C16:0), EC 2.3.1.40
   2-Acyl-sn-glycero-3-phosphoethanolamine (n-C16:0) + ATP + Hexadecanoate (n-C16:0) -> AMP + Phosphatidylethanolamine (dihexadecanoyl, n-C16:0) + Diphosphate  (cytosol)
   Genes: k141_105_329
   MetaNetX MNXR94760

4. 2-acyl-glycerophospho-ethanolamine acyltransferase (n-C18:0), EC 2.3.1.40
   2-Acyl-sn-glycero-3-phosphoethanolamine (n-C18:0) + ATP + Octadecanoate (n-C18:0) -> AMP + Phosphatidylethanolamine (dioctadecanoyl, n-C18:0) + Diphosphate  (cytosol)
   Genes: k141_105_329
   MetaNetX MNXR94762

5. 2-acyl-glycerophospho-ethanolamine acyltransferase (n-C18:1)
   2-Acyl-sn-glycero-3-phosphoethanolamine (n-C18:1) + ATP + Octadecenoate (n-C18:1) -> AMP + Phosphatidylethanolamine (dioctadec-11-enoyl, n-C18:1) + Diphosphate  (cytosol)
   Genes: k141_105_329
   MetaNetX MNXR94763

6. 2-acyl-glycerophospho-glycerol acyltransferase (n-C12:0)
   2-Acyl-sn-glycero-3-phosphoglycerol (n-C12:0) + ATP + Dodecanoate (n-C12:0) -> AMP + Phosphatidylglycerol (didodecanoyl, n-C12:0) + Diphosphate  (cytosol)
   Genes: k141_105_329
   MetaNetX MNXR94771

7. 2-acyl-glycerophospho-glycerol acyltransferase (n-C14:0)
   2-Acyl-sn-glycero-3-phosphoglycerol (n-C14:0) + ATP + Tetradecanoate (n-C14:0) -> AMP + Phosphatidylglycerol (ditetradecanoyl, n-C14:0) + Diphosphate  (cytosol)
   Genes: k141_105_329
   MetaNetX MNXR94772

8. 2-acyl-glycerophospho-glycerol acyltransferase (n-C18:0)
   2-Acyl-sn-glycero-3-phosphoglycerol (n-C18:0) + ATP + Octadecanoate (n-C18:0) -> AMP + Phosphatidylglycerol (dioctadecanoyl, n-C18:0) + Diphosphate  (cytosol)
   Genes: k141_105_329
   MetaNetX MNXR94776

9. 2-acyl-glycerophospho-glycerol acyltransferase (n-C18:1)
   2-Acyl-sn-glycero-3-phosphoglycerol (n-C18:1) + ATP + Octadecenoate (n-C18:1) -> AMP + Phosphatidylglycerol (dioctadec-11-enoyl, n-C18:1) + Diphosphate  (cytosol)
   Genes: k141_105_329
   MetaNetX MNXR94777

10. Acyl-(acyl carrier protein):phosphate acyltransferase (C12:0)
   Dodecanoyl-ACP (n-C12:0ACP) + H+ + Phosphate -> Acyl carrier protein + Dodecanoly-phosphate (n-C12:0)  (cytosol)
   Genes: k141_102_35 or k141_123_339 or (k141_102_35 and k141_123_339)
   MetaNetX MNXR95395

11. Acyl-phosphate:glycerol-3-phosphate acyltransferase (C12:0)
   Dodecanoly-phosphate (n-C12:0) + Glycerol 3-phosphate -> 1-dodecanoyl-sn-glycerol 3-phosphate + H+ + Phosphate  (cytosol)
   MetaNetX MNXR95869

12. 1-tetradecanoyl-sn-glycerol 3-phosphate O-acyltransferase (n-C12:0), EC 2.3.1.51
   1-dodecanoyl-sn-glycerol 3-phosphate + Dodecanoyl-ACP (n-C12:0ACP) -> Acyl carrier protein + 1,2-didodecanoyl-sn-glycerol 3-phosphate  (cytosol)
   Genes: k141_51_113
   MetaNetX MNXR95558

13. CDP-diacylglycerol synthetase (n-C12:0), EC 2.7.7.41
   CTP + H+ + 1,2-didodecanoyl-sn-glycerol 3-phosphate -> CDP-1,2-didodecanoylglycerol + Diphosphate  (cytosol)
   Genes: k141_84_104 or k141_84_131
   MetaNetX MNXR97154

14. Phosphatidylglycerol synthase (n-C12:0), EC 2.7.8.5
   CDP-1,2-didodecanoylglycerol + Glycerol 3-phosphate -> CMP + H+ + Phosphatidylglycerophosphate (didodecanoyl, n-C12:0)  (cytosol)
   Genes: k141_123_388 or k141_124_91
   MetaNetX MNXR102589

15. Phosphatidylserine syntase (n-C12:0), EC 2.7.8.8
   CDP-1,2-didodecanoylglycerol + L-Serine -> CMP + H+ + Phosphatidylserine (didodecanoyl, n-C12:0)  (cytosol)
   Genes: k141_105_154
   MetaNetX MNXR103266

16. Phosphatidylserine decarboxylase (n-C12:0), EC 4.1.1.65
   H+ + Phosphatidylserine (didodecanoyl, n-C12:0) -> CO2 + Phosphatidylethanolamine (didodecanoyl, n-C12:0)  (cytosol)
   Genes: k141_105_153
   MetaNetX MNXR103229

17. Acyl-(acyl carrier protein):phosphate acyltransferase (C14:1)
   H+ + Phosphate + Cis-tetradec-7-enoyl-[acyl-carrier protein] (n-C14:1) -> Acyl carrier protein + Tetradecanoyl-phosphate (n-C14:1)  (cytosol)
   Genes: k141_102_35 or k141_123_339 or (k141_102_35 and k141_123_339)
   MetaNetX MNXR95397

18. Acylphosphatase (C14:1)
   H2O + Tetradecanoyl-phosphate (n-C14:1) -> 2 H+ + Phosphate + Tetradecenoate (n-C14:1)  (cytosol)
   MetaNetX MNXR95878

19. 2-acyl-glycerophospho-ethanolamine acyltransferase (n-C14:1)
   2-Acyl-sn-glycero-3-phosphoethanolamine (n-C14:1) + ATP + Tetradecenoate (n-C14:1) -> AMP + Phosphatidylethanolamine (ditetradec-7-enoyl, n-C14:1) + Diphosphate  (cytosol)
   Genes: k141_105_329
   MetaNetX MNXR94759

20. 2-acyl-glycerophospho-glycerol acyltransferase (n-C14:1)
   2-Acyl-sn-glycero-3-phosphoglycerol (n-C14:1) + ATP + Tetradecenoate (n-C14:1) -> AMP + Phosphatidylglycerol (ditetradec-7-enoyl, n-C14:1) + Diphosphate  (cytosol)
   Genes: k141_105_329
   MetaNetX MNXR94773

21. Acyl-(acyl carrier protein):phosphate acyltransferase (C16:1)
   H+ + Cis-hexadec-9-enoyl-[acyl-carrier protein] (n-C16:1) + Phosphate -> Acyl carrier protein + Hexadecanoyl-phosphate (n-C16:1)  (cytosol)
   Genes: k141_102_35 or k141_123_339 or (k141_102_35 and k141_123_339)
   MetaNetX MNXR95399

22. Acylphosphatase (C16:1)
   H2O + Hexadecanoyl-phosphate (n-C16:1) -> 2 H+ + Hexadecenoate (n-C16:1) + Phosphate  (cytosol)
   MetaNetX MNXR95880

23. 2-acyl-glycerophospho-ethanolamine acyltransferase (n-C16:1)
   2-Acyl-sn-glycero-3-phosphoethanolamine (n-C16:1) + ATP + Hexadecenoate (n-C16:1) -> AMP + Phosphatidylethanolamine (dihexadec-9enoyl, n-C16:1) + Diphosphate  (cytosol)
   Genes: k141_105_329
   MetaNetX MNXR94761

24. 2-acyl-glycerophospho-glycerol acyltransferase (n-C16:1)
   2-Acyl-sn-glycero-3-phosphoglycerol (n-C16:1) + ATP + Hexadecenoate (n-C16:1) -> AMP + Phosphatidylglycerol (dihexadec-9-enoyl, n-C16:1) + Diphosphate  (cytosol)
   Genes: k141_105_329
   MetaNetX MNXR94775

25. Aldose reductase (acetol)
   Acetol cytosol + H+ + NADH -> (R)-Propane-1,2-diol + NAD+  (cytosol)
   Genes: k141_51_42
   MetaNetX MNXR95790

26. Diacylglycerol kinase (n-C12:0)
   1,2-Diacyl-sn-glycerol (didodecanoyl, n-C12:0) + ATP -> ADP + H+ + 1,2-didodecanoyl-sn-glycerol 3-phosphate  (cytosol)
   MetaNetX MNXR97091

27. Diacylglycerol kinase (n-C14:0)
   1,2-Diacyl-sn-glycerol (ditetradecanoyl, n-C14:0) + ATP -> ADP + H+ + 1,2-ditetradecanoyl-sn-glycerol 3-phosphate  (cytosol)
   MetaNetX MNXR97092

28. CDP-diacylglycerol synthetase (n-C14:0), EC 2.7.7.41
   CTP + H+ + 1,2-ditetradecanoyl-sn-glycerol 3-phosphate -> CDP-1,2-ditetradecanoylglycerol + Diphosphate  (cytosol)
   Genes: k141_84_104 or k141_84_131
   MetaNetX MNXR97155

29. Phosphatidylglycerol synthase (n-C14:0)
   CDP-1,2-ditetradecanoylglycerol + Glycerol 3-phosphate -> CMP + H+ + Phosphatidylglycerophosphate (ditetradecanoyl, n-C14:0)  (cytosol)
   Genes: k141_123_388 or k141_124_91
   MetaNetX MNXR102590

30. Diacylglycerol kinase (n-C14:1)
   1,2-Diacyl-sn-glycerol (ditetradec-7-enoyl, n-C14:1) + ATP -> ADP + H+ + 1,2-ditetradec-7-enoyl-sn-glycerol 3-phosphate  (cytosol)
   MetaNetX MNXR97093

31. CDP-diacylglycerol synthetase (n-C14:1), EC 2.7.7.41
   CTP + H+ + 1,2-ditetradec-7-enoyl-sn-glycerol 3-phosphate -> CDP-1,2-ditetradec-7-enoylglycerol + Diphosphate  (cytosol)
   Genes: k141_84_131
   MetaNetX MNXR97156

32. Phosphatidylglycerol synthase (n-C14:1)
   CDP-1,2-ditetradec-7-enoylglycerol + Glycerol 3-phosphate -> CMP + H+ + Phosphatidylglycerophosphate (ditetradec-7-enoyl, n-C14:1)  (cytosol)
   Genes: k141_123_388 or k141_124_91
   MetaNetX MNXR102591

33. Diacylglycerol kinase (n-C16:0), EC 2.7.1.107
   1,2-Diacyl-sn-glycerol (dihexadecanoyl, n-C16:0) + ATP -> ADP + H+ + 1,2-dihexadecanoyl-sn-glycerol 3-phosphate  (cytosol)
   Genes: k141_47_44
   MetaNetX MNXR97094

34. CDP-diacylglycerol synthetase (n-C16:0), EC 2.7.7.41
   CTP + H+ + 1,2-dihexadecanoyl-sn-glycerol 3-phosphate -> CDP-1,2-dihexadecanoylglycerol + Diphosphate  (cytosol)
   Genes: k141_84_104 or k141_84_131
   MetaNetX MNXR97157

35. Phosphatidylglycerol synthase (n-C16:0), EC 2.7.8.5
   CDP-1,2-dihexadecanoylglycerol + Glycerol 3-phosphate -> CMP + H+ + Phosphatidylglycerophosphate (dihexadecanoyl, n-C16:0)  (cytosol)
   Genes: k141_123_388 or k141_124_91 or k141_26_8
   MetaNetX MNXR102592

36. Phosphatidylglycerol phosphate phosphatase (n-C16:0), EC 3.1.3.27
   H2O + Phosphatidylglycerophosphate (dihexadecanoyl, n-C16:0) -> Phosphatidylglycerol (dihexadecanoyl, n-C16:0) + Phosphate  (cytosol)
   Genes: k141_9_13
   MetaNetX MNXR102563

37. Cardiolipin synthase (n-C16:0)
   2 Phosphatidylglycerol (dihexadecanoyl, n-C16:0) <-> Cardiolipin (tetrahexadecanoyl, n-C16:0) + Glycerol  (cytosol)
   Genes: k141_123_401
   MetaNetX MNXR96784

38. Diacylglycerol kinase (n-C16:1)
   1,2-Diacyl-sn-glycerol (dihexadec-9-enoyl, n-C16:1) + ATP -> ADP + H+ + 1,2-dihexadec-9-enoyl-sn-glycerol 3-phosphate  (cytosol)
   MetaNetX MNXR97097

39. CDP-diacylglycerol synthetase (n-C16:1), EC 2.7.7.41
   CTP + H+ + 1,2-dihexadec-9-enoyl-sn-glycerol 3-phosphate -> CDP-1,2-dihexadec-9-enoylglycerol + Diphosphate  (cytosol)
   Genes: k141_84_104 or k141_84_131
   MetaNetX MNXR97159

40. Phosphatidylglycerol synthase (n-C16:1), EC 2.7.8.5
   CDP-1,2-dihexadec-9-enoylglycerol + Glycerol 3-phosphate -> CMP + H+ + Phosphatidylglycerophosphate (dihexadec-9-enoyl, n-C16:1)  (cytosol)
   Genes: k141_123_388 or k141_124_91
   MetaNetX MNXR102594

41. Phosphatidylserine syntase (n-C16:1), EC 2.7.8.8
   CDP-1,2-dihexadec-9-enoylglycerol + L-Serine -> CMP + H+ + Phosphatidylserine (dihexadec-9-enoyl, n-C16:1)  (cytosol)
   Genes: k141_105_154
   MetaNetX MNXR103270

42. Phosphatidylserine decarboxylase (n-C16:1), EC 4.1.1.65
   H+ + Phosphatidylserine (dihexadec-9-enoyl, n-C16:1) -> CO2 + Phosphatidylethanolamine (dihexadec-9enoyl, n-C16:1)  (cytosol)
   Genes: k141_105_153
   MetaNetX MNXR103233

43. Diacylglycerol kinase (n-C18:0)
   1,2-Diacyl-sn-glycerol (dioctadecanoyl, n-C18:0) + ATP -> ADP + H+ + 1,2-dioctadecanoyl-sn-glycerol 3-phosphate  (cytosol)
   MetaNetX MNXR97098

44. CDP-diacylglycerol synthetase (n-C18:0), EC 2.7.7.41
   CTP + H+ + 1,2-dioctadecanoyl-sn-glycerol 3-phosphate -> CDP-1,2-dioctadecanoylglycerol + Diphosphate  (cytosol)
   Genes: k141_84_104 or k141_84_131
   MetaNetX MNXR97160

45. Phosphatidylglycerol synthase (n-C18:0), EC 2.7.8.5
   CDP-1,2-dioctadecanoylglycerol + Glycerol 3-phosphate -> CMP + H+ + Phosphatidylglycerophosphate (dioctadecanoyl, n-C18:0)  (cytosol)
   Genes: k141_123_388 or k141_124_91
   MetaNetX MNXR102595

46. Diacylglycerol kinase (n-C18:1)
   1,2-Diacyl-sn-glycerol (dioctadec-11-enoyl, n-C18:1) + ATP -> ADP + H+ + 1,2-dioctadec-11-enoyl-sn-glycerol 3-phosphate  (cytosol)
   MetaNetX MNXR97100

47. CDP-diacylglycerol synthetase (n-C18:1), EC 2.7.7.41
   CTP + H+ + 1,2-dioctadec-11-enoyl-sn-glycerol 3-phosphate -> CDP-1,2-dioctadec-11-enoylglycerol + Diphosphate  (cytosol)
   Genes: k141_84_104 or k141_84_131
   MetaNetX MNXR97161

48. Phosphatidylglycerol synthase (n-C18:1), EC 2.7.8.5
   CDP-1,2-dioctadec-11-enoylglycerol + Glycerol 3-phosphate -> CMP + H+ + Phosphatidylglycerophosphate (dioctadec-11-enoyl, n-C18:1)  (cytosol)
   Genes: k141_123_388 or k141_124_91
   MetaNetX MNXR102596

49. Glycerol 3 phosphate dehydrogenase  NAD, EC 1.1.1.8, 1.1.1.94
   Dihydroxyacetone phosphate + H+ + NADH <-> Glycerol 3-phosphate + NAD+  (cytosol)
   Genes: k141_123_298 or k141_84_69
   Rhea 11092, 11093; KEGG R00842; MetaNetX MNXR99876

50. Glycerol-3-phosphate acyltransferase (C12:0), EC 2.3.1.15
   Dodecanoyl-ACP (n-C12:0ACP) + Glycerol 3-phosphate -> 1-dodecanoyl-sn-glycerol 3-phosphate + Acyl carrier protein  (cytosol)
   Genes: k141_102_35 or k141_123_339
   MetaNetX MNXR99854

51. Glycerol-3-phosphate acyltransferase (C14:1), EC 2.3.1.15
   Glycerol 3-phosphate + Cis-tetradec-7-enoyl-[acyl-carrier protein] (n-C14:1) -> 1-tetradec-7-enoyl-sn-glycerol 3-phosphate + Acyl carrier protein  (cytosol)
   Genes: k141_102_35
   MetaNetX MNXR99856

52. 1-tetradec-7-enoyl-sn-glycerol 3-phosphate O-acyltransferase (n-C14:1), EC 2.3.1.51
   1-tetradec-7-enoyl-sn-glycerol 3-phosphate + Cis-tetradec-7-enoyl-[acyl-carrier protein] (n-C14:1) -> Acyl carrier protein + 1,2-ditetradec-7-enoyl-sn-glycerol 3-phosphate  (cytosol)
   MetaNetX MNXR95560

53. Glycerol-3-phosphate acyltransferase (C16:1), EC 2.3.1.15
   Glycerol 3-phosphate + Cis-hexadec-9-enoyl-[acyl-carrier protein] (n-C16:1) -> 1-hexadec-9-enoyl-sn-glycerol 3-phosphate + Acyl carrier protein  (cytosol)
   Genes: k141_102_35 or k141_123_339
   MetaNetX MNXR99859

54. 1-hexadec-7-enoyl-sn-glycerol 3-phosphate O-acyltransferase (n-C16:1), EC 2.3.1.51
   1-hexadec-9-enoyl-sn-glycerol 3-phosphate + Cis-hexadec-9-enoyl-[acyl-carrier protein] (n-C16:1) -> Acyl carrier protein + 1,2-dihexadec-9-enoyl-sn-glycerol 3-phosphate  (cytosol)
   Genes: k141_51_113
   MetaNetX MNXR95564

55. Glycerophosphodiester phosphodiesterase (Glycerophosphoglycerol), EC 3.1.4.46
   Glycerophosphoglycerol + H2O -> Glycerol 3-phosphate + Glycerol + H+  (cytosol)
   MetaNetX MNXR100413

56. Lysophospholipase L2 (2-acylglycerophosphotidate, n-C14:1), EC 3.1.1.5
   2-tetradec-7-enoyl-sn-glycerol 3-phosphate + H2O -> Glycerol 3-phosphate + 2 H+ + Tetradecenoate (n-C14:1)  (cytosol)
   MetaNetX MNXR101164

57. Lysophospholipase L2 (2-acylglycerophosphoethanolamine, n-C16:1)
   2-Acyl-sn-glycero-3-phosphoethanolamine (n-C16:1) + H2O -> Sn-Glycero-3-phosphoethanolamine + H+ + Hexadecenoate (n-C16:1)  (cytosol)
   MetaNetX MNXR101187

58. Glycerophosphodiester phosphodiesterase (Glycerophosphoethanolamine), EC 3.1.4.2, 3.1.4.46
   Sn-Glycero-3-phosphoethanolamine + H2O -> Ethanolamine + Glycerol 3-phosphate + H+  (cytosol)
   Rhea 29319, 29320; KEGG R01470; MetaNetX MNXR100411

59. Phosphatidate phosphatase (periplasmic, n-C12:0)
   H2O + 1,2-didodecanoyl-sn-glycerol 3-phosphate -> 1,2-Diacyl-sn-glycerol (didodecanoyl, n-C12:0) + Phosphate  (periplasm)
   MetaNetX MNXR102347

60. Phosphatidylglycerol phosphate phosphatase (periplasm, n-C14:0), EC 3.1.3.27
   H2O + Phosphatidylglycerophosphate (didodecanoyl, n-C12:0) -> Phosphatidylglycerol (didodecanoyl, n-C12:0) + Phosphate  (periplasm)
   MetaNetX MNXR102560

61. Phospholipase A1 (phosphatidylglycerol, n-C12:0) (periplasm)
   H2O + Phosphatidylglycerol (didodecanoyl, n-C12:0) -> 2-Acyl-sn-glycero-3-phosphoglycerol (n-C12:0) + Dodecanoate (n-C12:0) + H+  (periplasm)
   MetaNetX MNXR102981

62. Phospholipase A2 (phosphatidylglycerol, n-C12:0) (periplasm)
   H2O + Phosphatidylglycerol (didodecanoyl, n-C12:0) -> 1-Acyl-sn-glycero-3-phosphoglycerol (n-C12:0) + Dodecanoate (n-C12:0) + H+  (periplasm)
   MetaNetX MNXR103003

63. Lysophospholipase L1 (2-acylglycerophosphoglycerol, n-C12:0) (periplasm)
   1-Acyl-sn-glycero-3-phosphoglycerol (n-C12:0) + H2O -> Dodecanoate (n-C12:0) + Glycerophosphoglycerol + H+  (periplasm)
   MetaNetX MNXR101155

64. Phosphatidylglycerol phosphate phosphatase (periplasm, n-C14:0)
   H2O + Phosphatidylglycerophosphate (ditetradecanoyl, n-C14:0) -> Phosphatidylglycerol (ditetradecanoyl, n-C14:0) + Phosphate  (periplasm)
   MetaNetX MNXR102561

65. Cardiolipin synthase (periplasmic, n-C14:0)
   2 Phosphatidylglycerol (ditetradecanoyl, n-C14:0) <-> Cardiolipin (tetratetradecanoyl, n-C14:0) + Glycerol  (periplasm)
   Genes: k141_123_401 or k141_26_4
   MetaNetX MNXR96782

66. Cardiolipin hydrolase (periplasm, n-C14:0)
   Cardiolipin (tetratetradecanoyl, n-C14:0) + H2O -> H+ + 1,2-ditetradecanoyl-sn-glycerol 3-phosphate + Phosphatidylglycerol (ditetradecanoyl, n-C14:0)  (periplasm)
   MetaNetX MNXR96775

67. Phosphatidate phosphatase (periplasmic, n-C14:0)
   H2O + 1,2-ditetradecanoyl-sn-glycerol 3-phosphate -> 1,2-Diacyl-sn-glycerol (ditetradecanoyl, n-C14:0) + Phosphate  (periplasm)
   MetaNetX MNXR102348

68. Phospholipase A1 (phosphatidylglycerol, n-C14:0) (periplasm)
   H2O + Phosphatidylglycerol (ditetradecanoyl, n-C14:0) -> 2-Acyl-sn-glycero-3-phosphoglycerol (n-C14:0) + H+ + Tetradecanoate (n-C14:0)  (periplasm)
   MetaNetX MNXR102982

69. Cardiolipin synthase (periplasmic, n-C14:1)
   2 Phosphatidylglycerol (ditetradec-7-enoyl, n-C14:1) <-> Cardiolipin (tetratetradec-7-enoyl, n-C14:1) + Glycerol  (periplasm)
   Genes: k141_123_401 or k141_26_4
   MetaNetX MNXR96783

70. Cardiolipin hydrolase (periplasm, n-C14:1)
   Cardiolipin (tetratetradec-7-enoyl, n-C14:1) + H2O -> H+ + 1,2-ditetradec-7-enoyl-sn-glycerol 3-phosphate + Phosphatidylglycerol (ditetradec-7-enoyl, n-C14:1)  (periplasm)
   MetaNetX MNXR96776

71. Phosphatidate phosphatase (periplasmic, n-C14:1)
   H2O + 1,2-ditetradec-7-enoyl-sn-glycerol 3-phosphate -> 1,2-Diacyl-sn-glycerol (ditetradec-7-enoyl, n-C14:1) + Phosphate  (periplasm)
   MetaNetX MNXR102349

72. Phospholipase A1 (phosphatidate, n-C14:1) (periplasm), EC 3.1.1.32
   H2O + 1,2-ditetradec-7-enoyl-sn-glycerol 3-phosphate -> 2-tetradec-7-enoyl-sn-glycerol 3-phosphate + Tetradecenoate (n-C14:1)  (periplasm)
   MetaNetX MNXR102969

73. Phospholipase A1 (phosphatidylglycerol, n-C14:1) (periplasm)
   H2O + Phosphatidylglycerol (ditetradec-7-enoyl, n-C14:1) -> 2-Acyl-sn-glycero-3-phosphoglycerol (n-C14:1) + H+ + Tetradecenoate (n-C14:1)  (periplasm)
   MetaNetX MNXR102983

74. Cardiolipin synthase (periplasmic, n-C16:0)
   2 Phosphatidylglycerol (dihexadecanoyl, n-C16:0) <-> Cardiolipin (tetrahexadecanoyl, n-C16:0) + Glycerol  (periplasm)
   Genes: k141_123_401 or k141_26_4
   MetaNetX MNXR96784

75. Cardiolipin hydrolase (periplasm, n-C16:0)
   Cardiolipin (tetrahexadecanoyl, n-C16:0) + H2O -> H+ + 1,2-dihexadecanoyl-sn-glycerol 3-phosphate + Phosphatidylglycerol (dihexadecanoyl, n-C16:0)  (periplasm)
   MetaNetX MNXR96777

76. Phosphatidate phosphatase (periplasmic, n-C16:0), EC 3.1.3.4
   H2O + 1,2-dihexadecanoyl-sn-glycerol 3-phosphate -> 1,2-Diacyl-sn-glycerol (dihexadecanoyl, n-C16:0) + Phosphate  (periplasm)
   MetaNetX MNXR102350

77. Cardiolipin synthase (periplasmic, n-C16:1)
   2 Phosphatidylglycerol (dihexadec-9-enoyl, n-C16:1) <-> Cardiolipin (tetrahexadec-9-enoyl, n-C16:1) + Glycerol  (periplasm)
   Genes: k141_123_401 or k141_26_4
   MetaNetX MNXR96786

78. Cardiolipin hydrolase (periplasm, n-C16:1)
   Cardiolipin (tetrahexadec-9-enoyl, n-C16:1) + H2O -> H+ + 1,2-dihexadec-9-enoyl-sn-glycerol 3-phosphate + Phosphatidylglycerol (dihexadec-9-enoyl, n-C16:1)  (periplasm)
   MetaNetX MNXR96778

79. Phosphatidate phosphatase (periplasmic, n-C16:1)
   H2O + 1,2-dihexadec-9-enoyl-sn-glycerol 3-phosphate -> 1,2-Diacyl-sn-glycerol (dihexadec-9-enoyl, n-C16:1) + Phosphate  (periplasm)
   MetaNetX MNXR102353

80. Phospholipase A1 (phosphatidylglycerol, n-C16:1) (periplasm)
   H2O + Phosphatidylglycerol (dihexadec-9-enoyl, n-C16:1) -> 2-Acyl-sn-glycero-3-phosphoglycerol (n-C16:1) + H+ + Hexadecenoate (n-C16:1)  (periplasm)
   MetaNetX MNXR102985

81. Cardiolipin synthase (periplasmic, n-C18:0)
   2 Phosphatidylglycerol (dioctadecanoyl, n-C18:0) <-> Cardiolipin (tetraoctadecanoyl, n-C18:0) + Glycerol  (periplasm)
   Genes: k141_123_401 or k141_26_4
   MetaNetX MNXR96787

82. Cardiolipin hydrolase (periplasm, n-C18:0)
   Cardiolipin (tetraoctadecanoyl, n-C18:0) + H2O -> H+ + 1,2-dioctadecanoyl-sn-glycerol 3-phosphate + Phosphatidylglycerol (dioctadecanoyl, n-C18:0)  (periplasm)
   MetaNetX MNXR96779

83. Phosphatidate phosphatase (periplasmic, n-C18:0)
   H2O + 1,2-dioctadecanoyl-sn-glycerol 3-phosphate -> 1,2-Diacyl-sn-glycerol (dioctadecanoyl, n-C18:0) + Phosphate  (periplasm)
   MetaNetX MNXR102354

84. Phospholipase A1 (phosphatidylglycerol, n-C18:0) (periplasm)
   H2O + Phosphatidylglycerol (dioctadecanoyl, n-C18:0) -> 2-Acyl-sn-glycero-3-phosphoglycerol (n-C18:0) + H+ + Octadecanoate (n-C18:0)  (periplasm)
   MetaNetX MNXR102986

85. Cardiolipin synthase (periplasmic, n-C18:1)
   2 Phosphatidylglycerol (dioctadec-11-enoyl, n-C18:1) <-> Cardiolipin (tetraoctadec-11-enoyl, n-C18:1) + Glycerol  (periplasm)
   Genes: k141_123_401 or k141_26_4
   MetaNetX MNXR96788

86. Cardiolipin hydrolase (periplasm, n-C18:1)
   Cardiolipin (tetraoctadec-11-enoyl, n-C18:1) + H2O -> H+ + 1,2-dioctadec-11-enoyl-sn-glycerol 3-phosphate + Phosphatidylglycerol (dioctadec-11-enoyl, n-C18:1)  (periplasm)
   MetaNetX MNXR96780

87. Phosphatidate phosphatase (periplasmic, n-C18:1)
   H2O + 1,2-dioctadec-11-enoyl-sn-glycerol 3-phosphate -> 1,2-Diacyl-sn-glycerol (dioctadec-11-enoyl, n-C18:1) + Phosphate  (periplasm)
   MetaNetX MNXR102356

88. Phospholipase A1 (phosphatidylglycerol, n-C18:1) (periplasm)
   H2O + Phosphatidylglycerol (dioctadec-11-enoyl, n-C18:1) -> 2-Acyl-sn-glycero-3-phosphoglycerol (n-C18:1) + H+ + Octadecenoate (n-C18:1)  (periplasm)
   MetaNetX MNXR102987

89. Phosphatidylglycerol phosphate phosphatase (periplasm, n-C14:1)
   H2O + Phosphatidylglycerophosphate (ditetradec-7-enoyl, n-C14:1) -> Phosphatidylglycerol (ditetradec-7-enoyl, n-C14:1) + Phosphate  (periplasm)
   MetaNetX MNXR102562

90. Phosphatidylglycerol phosphate phosphatase (periplasm, n-C16:0), EC 3.1.3.27
   H2O + Phosphatidylglycerophosphate (dihexadecanoyl, n-C16:0) -> Phosphatidylglycerol (dihexadecanoyl, n-C16:0) + Phosphate  (periplasm)
   MetaNetX MNXR102563

91. Phosphatidylglycerol phosphate phosphatase (periplasm, n-C16:1), EC 3.1.3.27
   H2O + Phosphatidylglycerophosphate (dihexadec-9-enoyl, n-C16:1) -> Phosphatidylglycerol (dihexadec-9-enoyl, n-C16:1) + Phosphate  (periplasm)
   MetaNetX MNXR102565

92. Phosphatidylglycerol phosphate phosphatase (periplasm, n-C18:0), EC 3.1.3.27
   H2O + Phosphatidylglycerophosphate (dioctadecanoyl, n-C18:0) -> Phosphatidylglycerol (dioctadecanoyl, n-C18:0) + Phosphate  (periplasm)
   MetaNetX MNXR102566

93. Phosphatidylglycerol phosphate phosphatase (periplasm, n-C18:1), EC 3.1.3.27
   H2O + Phosphatidylglycerophosphate (dioctadec-11-enoyl, n-C18:1) -> Phosphatidylglycerol (dioctadec-11-enoyl, n-C18:1) + Phosphate  (periplasm)
   MetaNetX MNXR102567

94. Phospholipase A1 (phosphatidylethanolamine, n-C12:0) (periplasm)
   H2O + Phosphatidylethanolamine (didodecanoyl, n-C12:0) -> 2-Acyl-sn-glycero-3-phosphoethanolamine (n-C12:0) + Dodecanoate (n-C12:0) + H+  (periplasm)
   MetaNetX MNXR102974

95. Phospholipase A1 (phosphatidylethanolamine, n-C14:0) (periplasm)
   H2O + Phosphatidylethanolamine (ditetradecanoyl, n-C14:0) -> 2-Acyl-sn-glycero-3-phosphoethanolamine (n-C14:0) + H+ + Tetradecanoate (n-C14:0)  (periplasm)
   MetaNetX MNXR102975

96. Phospholipase A1 (phosphatidylethanolamine, n-C14:1) (periplasm)
   H2O + Phosphatidylethanolamine (ditetradec-7-enoyl, n-C14:1) -> 2-Acyl-sn-glycero-3-phosphoethanolamine (n-C14:1) + H+ + Tetradecenoate (n-C14:1)  (periplasm)
   MetaNetX MNXR102976

97. Phospholipase A1 (phosphatidylethanolamine, n-C16:0) (periplasm), EC 3.1.1.32
   H2O + Phosphatidylethanolamine (dihexadecanoyl, n-C16:0) -> 2-Acyl-sn-glycero-3-phosphoethanolamine (n-C16:0) + H+ + Hexadecanoate (n-C16:0)  (periplasm)
   MetaNetX MNXR102977

98. Phospholipase A1 (phosphatidylethanolamine, n-C16:1) (periplasm)
   H2O + Phosphatidylethanolamine (dihexadec-9enoyl, n-C16:1) -> 2-Acyl-sn-glycero-3-phosphoethanolamine (n-C16:1) + H+ + Hexadecenoate (n-C16:1)  (periplasm)
   MetaNetX MNXR102978

99. Phospholipase A1 (phosphatidylethanolamine, n-C18:1) (periplasm)
   H2O + Phosphatidylethanolamine (dioctadec-11-enoyl, n-C18:1) -> 2-Acyl-sn-glycero-3-phosphoethanolamine (n-C18:1) + H+ + Octadecenoate (n-C18:1)  (periplasm)
   MetaNetX MNXR102980

100. Phospholipase A2 (phosphatidylethanolamine, n-C12:0) (periplasm)
   H2O + Phosphatidylethanolamine (didodecanoyl, n-C12:0) -> 1-Acyl-sn-glycero-3-phosphoethanolamine (n-C12:0) + Dodecanoate (n-C12:0) + H+  (periplasm)
   MetaNetX MNXR102996

101. Lysophospholipase L1 (2-acylglycerophosphoethanolamine, n-C12:0) (periplasm)
   1-Acyl-sn-glycero-3-phosphoethanolamine (n-C12:0) + H2O -> Dodecanoate (n-C12:0) + Sn-Glycero-3-phosphoethanolamine + H+  (periplasm)
   MetaNetX MNXR101148

102. Sulfite reductase
   5 H+ + 3 NADH + Sulfite -> 3 H2O + Hydrogen sulfide + 3 NAD+  (cytosol)
   Genes: k141_123_286
   KEGG R10146; MetaNetX MNXR104457

Subsystem: Glycerophospholipid metabolism